AGORA2 Lactobacillus rhamnosus R0011: Transport, extracellular (part 2 of 3)
Organism: Lactobacillus rhamnosus R0011
491 reactions and 176 genes.
Reactions are grouped by the subsystem they have in other AGORA2 strains.

167. beta-glucuronidase reaction product export Deaminated Amiodarone (M5)
   Deaminated Amiodarone (M5) [cytoplasm] → Deaminated Amiodarone (M5) [extracellular]

168. D-Alanine Transport via Proton Symport
   D-alanine [extracellular] + H+ [extracellular] ⇌ D-alanine [cytoplasm] + H+ [cytoplasm]
   Genes: R0011_RS12630 or (R0011_RS12630 and unknown gene)
   MetaNetX MNXR97135

169. Glucuronate transport in via proton symport Diclofenac Acyl Glucuronide
   Diclofenac Acyl Glucuronide [extracellular] + H+ [extracellular] → Diclofenac Acyl Glucuronide [cytoplasm] + H+ [cytoplasm]

170. beta-glucuronidase reaction product export Diclofenac
   Diclofenac [cytoplasm] → Diclofenac [extracellular]

171. Glucuronate transport in via proton symport Di-N-Desethylamiodarone Glucuronide Conjugate (DDEA_Glc)
   Di-N-Desethylamiodarone Glucuronide Conjugate (DDEA_Glc) [extracellular] + H+ [extracellular] → Di-N-Desethylamiodarone Glucuronide Conjugate (DDEA_Glc) [cytoplasm] + H+ [cytoplasm]

172. beta-glucuronidase reaction product export Di-N-Desethylamiodarone (DDEA)
   Di-N-Desethylamiodarone (DDEA) [cytoplasm] → Di-N-Desethylamiodarone (DDEA) [extracellular]

173. Glucuronate transport in via proton symport Desmethylastemozole Glucuronide
   Desmethylastemozole Glucuronide [extracellular] + H+ [extracellular] → Desmethylastemozole Glucuronide [cytoplasm] + H+ [cytoplasm]

174. beta-glucuronidase reaction product export Desmethylastemizole
   Desmethylastemizole [cytoplasm] → Desmethylastemizole [extracellular]

175. Dextrin uptake via ABC transporter
   ATP [cytoplasm] + Dextrin [extracellular] + H2O [cytoplasm] → ADP [cytoplasm] + Dextrin [cytoplasm] + H+ [cytoplasm] + phosphate [cytoplasm]

176. Gemcitabine (2,2-difluorodeoxycytidine) Purine nucleoside ABC transporter
   ATP [cytoplasm] + Gemcitabine [extracellular] + H2O [cytoplasm] → ADP [cytoplasm] + Gemcitabine [cytoplasm] + H+ [cytoplasm] + phosphate [cytoplasm]

177. 2,2-Difluorodeoxyuridine export
   2,2-Difluorodeoxyuridine [cytoplasm] → 2,2-Difluorodeoxyuridine [extracellular]

178. Glucuronate transport in via proton symport Digoxin 16-Glucuronide
   Digoxin 16-Glucuronide [extracellular] + H+ [extracellular] → Digoxin 16-Glucuronide [cytoplasm] + H+ [cytoplasm]

179. beta-glucuronidase reaction product export Digoxin
   Digoxin [cytoplasm] → Digoxin [extracellular]

180. Glucuronate transport in via proton symport Deleobuvir Glucuronide
   Deleobuvir Glucuronide [extracellular] + H+ [extracellular] → Deleobuvir Glucuronide [cytoplasm] + H+ [cytoplasm]

181. beta-glucuronidase reaction product export Deleobuvir
   Deleobuvir [cytoplasm] → Deleobuvir [extracellular]

182. beta-glucuronidase reaction product export 5-O-Desmethyl Donepezil
   5-O-Desmethyl Donepezil [cytoplasm] → 5-O-Desmethyl Donepezil [extracellular]

183. beta-glucuronidase reaction product export 6-O-Desmethyldonepezil
   6-O-Desmethyldonepezil [cytoplasm] → 6-O-Desmethyldonepezil [extracellular]

184. Glucuronate transport in via proton symport Donepezil Metabolite M11
   Donepezil Metabolite M11 [extracellular] + H+ [extracellular] → Donepezil Metabolite M11 [cytoplasm] + H+ [cytoplasm]

185. Glucuronate transport in via proton symport Donepezil Metabolite M12
   Donepezil Metabolite M12 [extracellular] + H+ [extracellular] → Donepezil Metabolite M12 [cytoplasm] + H+ [cytoplasm]

186. Glucuronate transport in via proton symport Donepezil Metabolite M13
   Donepezil Metabolite M13 [extracellular] + H+ [extracellular] → Donepezil Metabolite M13 [cytoplasm] + H+ [cytoplasm]

187. Glucuronate transport in via proton symport Donepezil Metabolite M14
   Donepezil Metabolite M14 [extracellular] + H+ [extracellular] → Donepezil Metabolite M14 [cytoplasm] + H+ [cytoplasm]

188. beta-glucuronidase reaction product export Donepezil Metabolite M9
   Donepezil Metabolite M9 [cytoplasm] → Donepezil Metabolite M9 [extracellular]

189. Glucuronate transport in via proton symport Etravarine Dihydroxylated Glucuronide
   Etravarine Dihydroxylated Glucuronide [extracellular] + H+ [extracellular] → Etravarine Dihydroxylated Glucuronide [cytoplasm] + H+ [cytoplasm]

190. beta-glucuronidase reaction product export Etravarine Dihydroxylated (M4  M5  M6)
   Etravarine Dihydroxylated (M4, M5, M6) [cytoplasm] → Etravarine Dihydroxylated (M4, M5, M6) [extracellular]

191. Glucuronate transport in via proton symport Dihydroxyvoriconazole Glucuronide
   Dihydroxyvoriconazole Glucuronide [extracellular] + H+ [extracellular] → Dihydroxyvoriconazole Glucuronide [cytoplasm] + H+ [cytoplasm]

192. beta-glucuronidase reaction product export Dihydroxyvoriconazole
   Dihydroxyvoriconazole [cytoplasm] → Dihydroxyvoriconazole [extracellular]

193. Deoxyribose transport via ABC system
   ATP [cytoplasm] + 2-deoxy-D-ribose [extracellular] + H2O [cytoplasm] → ADP [cytoplasm] + 2-deoxy-D-ribose [cytoplasm] + H+ [cytoplasm] + phosphate [cytoplasm]
   Genes: R0011_RS05450 and R0011_RS05465 and R0011_RS05460 and R0011_RS05455
   MetaNetX MNXR53371

194. d_Serine transport via proton symport
   H+ [extracellular] + D-serine [extracellular] ⇌ H+ [cytoplasm] + D-serine [cytoplasm]
   Genes: R0011_RS12630
   MetaNetX MNXR1803

195. Glucuronate transport in via proton symport Dextrorphan O-Glucuronide
   Dextrorphan O-Glucuronide [extracellular] + H+ [extracellular] → Dextrorphan O-Glucuronide [cytoplasm] + H+ [cytoplasm]

196. beta-glucuronidase reaction product export Dextrorphan
   Dextrorphan [cytoplasm] → Dextrorphan [extracellular]

197. D-Lactate Transport via Proton Symport
   H+ [extracellular] + D-lactate [extracellular] ⇌ H+ [cytoplasm] + D-lactate [cytoplasm]
   MetaNetX MNXR97838

198. Glucuronate transport in via proton symport Efavirenz Glucuronide
   Efavirenz Glucuronide [extracellular] + H+ [extracellular] → Efavirenz Glucuronide [cytoplasm] + H+ [cytoplasm]

199. beta-glucuronidase reaction product export Efavirenz
   Efavirenz [cytoplasm] → Efavirenz [extracellular]

200. Glucuronate transport in via proton symport Eltrombopag Glucuronide (M2)
   Eltrombopag Glucuronide (M2) [extracellular] + H+ [extracellular] → Eltrombopag Glucuronide (M2) [cytoplasm] + H+ [cytoplasm]

201. Glucuronate transport in via proton symport Eltrombopag M3 (Glucuronide Conjugate)
   Eltrombopag M3 (Glucuronide Conjugate) [extracellular] + H+ [extracellular] → Eltrombopag M3 (Glucuronide Conjugate) [cytoplasm] + H+ [cytoplasm]

202. Glucuronate transport in via proton symport Eltrombopag M4 (Glucuronide Conjugate)
   Eltrombopag M4 (Glucuronide Conjugate) [extracellular] + H+ [extracellular] → Eltrombopag M4 (Glucuronide Conjugate) [cytoplasm] + H+ [cytoplasm]

203. beta-glucuronidase reaction product export Eltrombopag
   Eltrombopag [cytoplasm] → Eltrombopag [extracellular]

204. beta-glucuronidase reaction product export estradiol
   Estradiol c [cytoplasm] → Estradiol c [extracellular]

205. beta-glucuronidase reaction product export estriol
   Estriol c [cytoplasm] → Estriol c [extracellular]

206. beta-glucuronidase reaction product export estrone
   Estrone cytosol [cytoplasm] → Estrone cytosol [extracellular]

207. ethanesulfonate transport via ABC system
   ATP [cytoplasm] + ethanesulfonate [extracellular] + H2O [cytoplasm] → ADP [cytoplasm] + ethanesulfonate [cytoplasm] + H+ [cytoplasm] + phosphate [cytoplasm]
   Genes: R0011_RS02855 and R0011_RS02850 and unknown gene
   MetaNetX MNXR68817

208. ethanol reversible transport via proton symport
   Ethanol [extracellular] + H+ [extracellular] ⇌ Ethanol [cytoplasm] + H+ [cytoplasm]

209. Glucuronate transport in via proton symport Ezetimibe Glucuronide
   Ezetimibe Glucuronide [extracellular] + H+ [extracellular] → Ezetimibe Glucuronide [cytoplasm] + H+ [cytoplasm]

210. beta-glucuronidase reaction product export Ezetimibe
   Ezetimibe [cytoplasm] → Ezetimibe [extracellular]

211. iron (II) transport via ABC system
   ATP [cytoplasm] + Fe2+ [extracellular] + H2O [cytoplasm] → ADP [cytoplasm] + Fe2+ [cytoplasm] + H+ [cytoplasm] + phosphate [cytoplasm]
   Genes: R0011_RS08990 or WP_005712366.1
   MetaNetX MNXR2211

212. iron (III) transport via ABC system, EC 3.6.3.30
   ATP [cytoplasm] + Fe3+ [extracellular] + H2O [cytoplasm] → ADP [cytoplasm] + Fe3+ [cytoplasm] + H+ [cytoplasm] + phosphate [cytoplasm]
   MetaNetX MNXR2227

213. Folate Transport by ABCa11
   ATP [cytoplasm] + Folate [cytoplasm] + H2O [cytoplasm] → ADP [cytoplasm] + Folate [extracellular] + H+ [cytoplasm] + phosphate [cytoplasm]
   Genes: 880592.5.2332_27.peg or 880592.5.2333_27.peg or 880592.5.2757_25.peg

214. Folate secretion
   Folate [cytoplasm] → Folate [extracellular]

215. formate transport via diffusion
   Formate [extracellular] ⇌ Formate [cytoplasm]

216. D-fructose transport via PEP:Pyr PTS
   D-Fructose [extracellular] + Phosphoenolpyruvate [cytoplasm] → D-Fructose 1-phosphate [cytoplasm] + Pyruvate [cytoplasm]
   Genes: (R0011_RS11270 or R0011_RS05055 or R0011_RS05050 or R0011_RS05285) and unknown gene and R0011_RS09255 and (R0011_RS11270 or R0011_RS05285 or R0011_RS05055) and (R0011_RS05050 or R0011_RS05055 or R0011_RS05285 or R0011_RS11270)
   MetaNetX MNXR82881

217. Transport of D-Fructose via Uniport
   D-Fructose [extracellular] ⇌ D-Fructose [cytoplasm]
   MetaNetX MNXR99663

218. Glucuronate transport in via proton symport fluvstatin-glucuronide
   fluvstatin-glucuronide [extracellular] + H+ [extracellular] → fluvstatin-glucuronide [cytoplasm] + H+ [cytoplasm]

219. Glucuronate transport in via proton symport des-isopropyl-dihydro-fluvastatin-tetranor-glucuronide
   des-isopropyl-dihydro-fluvastatin-tetranor-glucuronide [extracellular] + H+ [extracellular] → des-isopropyl-dihydro-fluvastatin-tetranor-glucuronide [cytoplasm] + H+ [cytoplasm]

220. beta-glucuronidase reaction product export des-isopropyl-dihydro-fluvastatin-tetranor
   des-isopropyl-dihydro-fluvastatin-tetranor [cytoplasm] → des-isopropyl-dihydro-fluvastatin-tetranor [extracellular]

221. beta-glucuronidase reaction product export fluvastatin
   fluvastatin [cytoplasm] → fluvastatin [extracellular]

222. Galactitol transport via PEP:Pyr PTS
   galactitol [extracellular] + Phosphoenolpyruvate [cytoplasm] → Galactitol 1-phosphate [cytoplasm] + Pyruvate [cytoplasm]
   Genes: (R0011_RS05600 or R0011_RS05300 or R0011_RS01205 or R0011_RS08210 or R0011_RS05190) and unknown gene and (R0011_RS01200 or R0011_RS05590) and (R0011_RS05595 or R0011_RS08200 or R0011_RS01210) and R0011_RS09255
   MetaNetX MNXR2532

223. D-glucosamine transport via PEP:Pyr PTS
   D-Glucosamine [extracellular] + Phosphoenolpyruvate [cytoplasm] → D-Glucosamine 6-phosphate [cytoplasm] + Pyruvate [cytoplasm]
   Genes: R0011_RS09255 and unknown gene
   MetaNetX MNXR2545

224. gbbtn[c] ABC transport
   ATP [cytoplasm] + gamma-butyrobetaine [extracellular] + H2O [cytoplasm] → ADP [cytoplasm] + gamma-butyrobetaine [cytoplasm] + H+ [cytoplasm] + phosphate [cytoplasm]
   Genes: R0011_RS01315 and R0011_RS01310 and unknown gene
   MetaNetX MNXR93926

225. Glucuronate transport in via proton symport glucuronide-conjugate of 3-methoxy-acetaminophen
   glucuronide-conjugate of 3-methoxy-acetaminophen [extracellular] + H+ [extracellular] → glucuronide-conjugate of 3-methoxy-acetaminophen [cytoplasm] + H+ [cytoplasm]

226. D-gluconate transport via proton symport, reversible
   D-gluconate [extracellular] + H+ [extracellular] ⇌ D-gluconate [cytoplasm] + H+ [cytoplasm]
   Genes: R0011_RS05880
   MetaNetX MNXR2667

227. glucuronate transport in via proton symport
   D-glucuronate [extracellular] + H+ [extracellular] ⇌ D-glucuronate [cytoplasm] + H+ [cytoplasm]
   MetaNetX MNXR2684

228. D-glucose transport via ABC system, EC 3.6.3.17
   ATP [cytoplasm] + D-glucose [extracellular] + H2O [cytoplasm] → ADP [cytoplasm] + D-glucose [cytoplasm] + H+ [cytoplasm] + phosphate [cytoplasm]
   Genes: R0011_RS12830
   MetaNetX MNXR93922

229. D-glucose transport via PEP:Pyr PTS
   D-glucose [extracellular] + Phosphoenolpyruvate [cytoplasm] → D-Glucose 6-phosphate [cytoplasm] + Pyruvate [cytoplasm]
   Genes: (unknown gene and R0011_RS09255 and unknown genes or ((R0011_RS08015 or R0011_RS08000) and (R0011_RS08000 or R0011_RS08015))
   MetaNetX MNXR93928

230. Glucuronate transport in via proton symport Galantamine Glucuronide
   Galantamine Glucuronide [extracellular] + H+ [extracellular] → Galantamine Glucuronide [cytoplasm] + H+ [cytoplasm]

231. beta-glucuronidase reaction product export Galantamine
   Galantamine [cytoplasm] → Galantamine [extracellular]

232. L-glutamate transport via proton symport, reversible
   L-glutamate [extracellular] + H+ [extracellular] ⇌ L-glutamate [cytoplasm] + H+ [cytoplasm]
   MetaNetX MNXR31615

233. Glycyl-L-asparagine transport via ABC system
   ATP [cytoplasm] + Glycyl-L-asparagine [extracellular] + H2O [cytoplasm] → ADP [cytoplasm] + Glycyl-L-asparagine [cytoplasm] + H+ [cytoplasm] + phosphate [cytoplasm]
   Genes: R0011_RS02280 or R0011_RS01735 or R0011_RS02265 or R0011_RS10025 or R0011_RS01725 or R0011_RS02275 or R0011_RS10015 or R0011_RS01730 or R0011_RS07615 or R0011_RS01715 or R0011_RS06200 or R0011_RS05525 or R0011_RS10030 or R0011_RS02255 or R0011_RS11880
   MetaNetX MNXR66738

234. Glycyl-L-aspartate transport via ABC system
   ATP [cytoplasm] + Glycyl-L-aspartate [extracellular] + H2O [cytoplasm] → ADP [cytoplasm] + Glycyl-L-aspartate [cytoplasm] + H+ [cytoplasm] + phosphate [cytoplasm]
   Genes: R0011_RS01735 or R0011_RS02280 or R0011_RS02265 or R0011_RS10025 or R0011_RS01725 or R0011_RS10015 or R0011_RS01730 or R0011_RS02275 or R0011_RS10030 or R0011_RS05525 or R0011_RS02255 or R0011_RS11880 or R0011_RS01715 or R0011_RS06200 or R0011_RS07615
   MetaNetX MNXR66732

235. Glycine betaine transport via ABC system
   ATP [cytoplasm] + glycine betaine [extracellular] + H2O [cytoplasm] → ADP [cytoplasm] + glycine betaine [cytoplasm] + H+ [cytoplasm] + phosphate [cytoplasm]
   Genes: (R0011_RS01315 and unknown gene and R0011_RS01310) or R0011_RS08440 or R0011_RS08435 or R0011_RS01310
   MetaNetX MNXR2744

236. sn-Glycerol 3-phosphate transport via ABC system, EC 3.6.3.20
   ATP [cytoplasm] + Glycerol 3-phosphate [extracellular] + H2O [cytoplasm] → ADP [cytoplasm] + Glycerol 3-phosphate [cytoplasm] + H+ [cytoplasm] + phosphate [cytoplasm]
   Genes: R0011_RS07755 or R0011_RS12845 or R0011_RS07410 or R0011_RS07770 or R0011_RS05660 or R0011_RS07765 or R0011_RS07760
   MetaNetX MNXR2750

237. Gly-Cys ABC transporter
   ATP [cytoplasm] + Gly-Cys [extracellular] + H2O [cytoplasm] → ADP [cytoplasm] + Gly-Cys [cytoplasm] + H+ [cytoplasm] + phosphate [cytoplasm]
   Genes: R0011_RS01735 or R0011_RS02280 or R0011_RS10025 or R0011_RS01725 or R0011_RS02265 or R0011_RS02275 or R0011_RS10015 or R0011_RS01730 or R0011_RS06200 or R0011_RS01715 or R0011_RS02255 or R0011_RS11880 or R0011_RS05525 or R0011_RS10030 or R0011_RS07615
   MetaNetX MNXR29608

238. Glycerol Transport via Channel
   Glycerol [cytoplasm] ⇌ Glycerol [extracellular]
   Genes: R0011_RS03740 or R0011_RS04390
   MetaNetX MNXR100343

239. Glycyl-L-glutamine transport via ABC system
   ATP [cytoplasm] + Glycyl-L-glutamine [extracellular] + H2O [cytoplasm] → ADP [cytoplasm] + Glycyl-L-glutamine [cytoplasm] + H+ [cytoplasm] + phosphate [cytoplasm]
   Genes: R0011_RS01735 or R0011_RS02280 or R0011_RS02265 or R0011_RS01725 or R0011_RS10025 or R0011_RS02275 or R0011_RS10015 or R0011_RS01730 or R0011_RS07615 or R0011_RS10030 or R0011_RS05525 or R0011_RS11880 or R0011_RS02255 or R0011_RS01715 or R0011_RS06200
   MetaNetX MNXR66739

240. Glycyl-L-glutamate transport via ABC system
   ATP [cytoplasm] + Glycyl-L-glutamate [extracellular] + H2O [cytoplasm] → ADP [cytoplasm] + Glycyl-L-glutamate [cytoplasm] + H+ [cytoplasm] + phosphate [cytoplasm]
   Genes: R0011_RS01735 or R0011_RS02280 or R0011_RS10025 or R0011_RS01725 or R0011_RS02265 or R0011_RS10015 or R0011_RS01730 or R0011_RS02275 or R0011_RS01715 or R0011_RS06200 or R0011_RS05525 or R0011_RS10030 or R0011_RS02255 or R0011_RS11880 or R0011_RS07615
   MetaNetX MNXR66729

241. Transport of Glycylleucine by the Apical Pept1 Amino Acid Transporters
   Glycylleucine [extracellular] + H+ [extracellular] → Glycylleucine [cytoplasm] + H+ [cytoplasm]
   Genes: R0011_RS02280 or R0011_RS01735 or R0011_RS01725 or R0011_RS10025 or R0011_RS02265 or R0011_RS02275 or R0011_RS10015 or R0011_RS01730 or R0011_RS01715 or R0011_RS06200 or R0011_RS05525 or R0011_RS10030 or R0011_RS02255 or R0011_RS11880 or R0011_RS07615
   MetaNetX MNXR100350

242. Glycyl-L-methionine transport via ABC system
   ATP [cytoplasm] + Glycyl-L-methionine [extracellular] + H2O [cytoplasm] → ADP [cytoplasm] + Glycyl-L-methionine [cytoplasm] + H+ [cytoplasm] + phosphate [cytoplasm]
   Genes: R0011_RS02280 or R0011_RS01735 or R0011_RS02265 or R0011_RS10025 or R0011_RS01725 or R0011_RS10015 or R0011_RS01730 or R0011_RS02275 or R0011_RS07615 or R0011_RS01715 or R0011_RS06200 or R0011_RS05525 or R0011_RS10030 or R0011_RS02255 or R0011_RS11880
   MetaNetX MNXR66730

243. Glycyl-L-phenylalanine transport via ABC system
   ATP [cytoplasm] + Glycylphenylalanine [extracellular] + H2O [cytoplasm] → ADP [cytoplasm] + Glycylphenylalanine [cytoplasm] + H+ [cytoplasm] + phosphate [cytoplasm]
   Genes: R0011_RS02280 or R0011_RS01735 or R0011_RS02265 or R0011_RS10025 or R0011_RS01725 or R0011_RS01730 or R0011_RS10015 or R0011_RS02275 or R0011_RS07615 or R0011_RS02255 or R0011_RS11880 or R0011_RS05525 or R0011_RS10030 or R0011_RS06200 or R0011_RS01715
   MetaNetX MNXR29610

244. Glycyl-L-proline transport via ABC system
   ATP [cytoplasm] + Glycylproline [extracellular] + H2O [cytoplasm] → ADP [cytoplasm] + Glycylproline [cytoplasm] + H+ [cytoplasm] + phosphate [cytoplasm]
   Genes: R0011_RS01735 or R0011_RS02280 or R0011_RS02265 or R0011_RS01725 or R0011_RS10025 or R0011_RS02275 or R0011_RS01730 or R0011_RS10015 or R0011_RS07615 or R0011_RS10030 or R0011_RS05525 or R0011_RS02255 or R0011_RS11880 or R0011_RS01715 or R0011_RS06200
   MetaNetX MNXR27780

245. Glycyl-L-tyrosine transport via ABC system
   ATP [cytoplasm] + Glycyl-L-tyrosine [extracellular] + H2O [cytoplasm] → ADP [cytoplasm] + Glycyl-L-tyrosine [cytoplasm] + H+ [cytoplasm] + phosphate [cytoplasm]
   Genes: R0011_RS02280 or R0011_RS01735 or R0011_RS02265 or R0011_RS01725 or R0011_RS10025 or R0011_RS01730 or R0011_RS10015 or R0011_RS02275 or R0011_RS10030 or R0011_RS05525 or R0011_RS11880 or R0011_RS02255 or R0011_RS01715 or R0011_RS06200 or R0011_RS07615
   MetaNetX MNXR29611

246. Glycine Reversible Transport via Proton Symport
   Glycine [extracellular] + H+ [extracellular] ⇌ Glycine [cytoplasm] + H+ [cytoplasm]
   Genes: 880592.5.160_7.peg
   MetaNetX MNXR100368

247. Glucuronate transport in via proton symport Gemfibrozil 1-O-Beta-Glucuronide
   Gemfibrozil 1-O-Beta-Glucuronide [extracellular] + H+ [extracellular] → Gemfibrozil 1-O-Beta-Glucuronide [cytoplasm] + H+ [cytoplasm]

248. Glucuronate transport in via proton symport M3 Glucuronide
   M3 Glucuronide [extracellular] + H+ [extracellular] → M3 Glucuronide [cytoplasm] + H+ [cytoplasm]

249. beta-glucuronidase reaction product export Gemfibrozil M3 (Benzoic Acid Metabolite)
   Gemfibrozil M3 (Benzoic Acid Metabolite) [cytoplasm] → Gemfibrozil M3 (Benzoic Acid Metabolite) [extracellular]

250. Glucuronate transport in via proton symport M2 Glucuronide
   M2 Glucuronide [extracellular] + H+ [extracellular] → M2 Glucuronide [cytoplasm] + H+ [cytoplasm]

251. beta-glucuronidase reaction product export Gemfibrozil M2 (Benzyl Alcohol Metabolite)
   Gemfibrozil M2 (Benzyl Alcohol Metabolite) [cytoplasm] → Gemfibrozil M2 (Benzyl Alcohol Metabolite) [extracellular]

252. Glucuronate transport in via proton symport M1 Glucuronide
   M1 Glucuronide [extracellular] + H+ [extracellular] → M1 Glucuronide [cytoplasm] + H+ [cytoplasm]

253. beta-glucuronidase reaction product export Gemfibrozil M1 (4-Ring Hydroxylated Metabolite)
   Gemfibrozil M1 (4-Ring Hydroxylated Metabolite) [cytoplasm] → Gemfibrozil M1 (4-Ring Hydroxylated Metabolite) [extracellular]

254. beta-glucuronidase reaction product export Gemfibrozil
   Gemfibrozil [cytoplasm] → Gemfibrozil [extracellular]

255. Glucuronate transport in via proton symport glucuronide-thiomethyl-acetaminophen conjugate
   glucuronide-thiomethyl-acetaminophen conjugate [extracellular] + H+ [extracellular] → glucuronide-thiomethyl-acetaminophen conjugate [cytoplasm] + H+ [cytoplasm]

256. guanine transport in via proton symport
   Guanine [extracellular] + H+ [extracellular] → Guanine [cytoplasm] + H+ [cytoplasm]

257. H2O Transport via Diffusion
   H2O [extracellular] ⇌ H2O [cytoplasm]
   MetaNetX MNXR98641

258. Heme transport via ABC system, EC 3.6.3.41
   ATP [cytoplasm] + H2O [cytoplasm] + Protoheme [extracellular] → ADP [cytoplasm] + H+ [cytoplasm] + Protoheme [cytoplasm] + phosphate [cytoplasm]
   MetaNetX MNXR76153

259. hexanesulfonate transport via ABC system
   ATP [cytoplasm] + H2O [cytoplasm] + hexanesulfonate [extracellular] → ADP [cytoplasm] + H+ [cytoplasm] + hexanesulfonate [cytoplasm] + phosphate [cytoplasm]
   Genes: R0011_RS02850 and unknown gene and R0011_RS02855
   MetaNetX MNXR79916

260. Mercury (Hg+2) ABC transporter
   ATP [cytoplasm] + H2O [cytoplasm] + Hg2+ [cytoplasm] → ADP [cytoplasm] + H+ [cytoplasm] + Hg2+ [extracellular] + phosphate [cytoplasm]
   Genes: R0011_RS06495 or R0011_RS06740 or R0011_RS09330
   MetaNetX MNXR2956

261. Transport of L-Histidine by Y+ Transporter
   L-histidine [cytoplasm] ⇌ L-histidine [extracellular]
   Genes: 880592.5.1946_16.peg

262. Hydroxymethylpyrimidine transport via ABC
   4-Amino-5-hydroxymethyl-2-methylpyrimidine [extracellular] + ATP [cytoplasm] + H2O [cytoplasm] → 4-Amino-5-hydroxymethyl-2-methylpyrimidine [cytoplasm] + ADP [cytoplasm] + H+ [cytoplasm] + phosphate [cytoplasm]
   Genes: 880592.5.1728_26.peg or 880592.5.1729_29.peg or 880592.5.1730_28.peg

263. Glucuronate transport in via proton symport Hesperetin 3 7-Diglucuronide
   H+ [extracellular] + Hesperetin 3,7-Diglucuronide [extracellular] → H+ [cytoplasm] + Hesperetin 3,7-Diglucuronide [cytoplasm]

264. Glucuronate transport in via proton symport Hesperetin 3-O-Glucuronide 7-Sulfate
   H+ [extracellular] + Hesperetin 3-O-Glucuronide 7-Sulfate [extracellular] → H+ [cytoplasm] + Hesperetin 3-O-Glucuronide 7-Sulfate [cytoplasm]

265. beta-glucuronidase reaction product export Hesperetin 3-O-Sulfate
   Hesperetin 3-O-Sulfate [cytoplasm] → Hesperetin 3-O-Sulfate [extracellular]

266. Glucuronate transport in via proton symport Hesperetin 7-O-Glucuronide 3-Sulfate
   H+ [extracellular] + Hesperetin 7-O-Glucuronide 3-Sulfate [extracellular] → H+ [cytoplasm] + Hesperetin 7-O-Glucuronide 3-Sulfate [cytoplasm]

267. beta-glucuronidase reaction product export Hesperetin 7-O-Sulfate
   Hesperetin 7-O-Sulfate [cytoplasm] → Hesperetin 7-O-Sulfate [extracellular]

268. beta-glucuronidase reaction product export Hesperetin
   Hesperetin [cytoplasm] → Hesperetin [extracellular]

269. Glucuronate transport in via proton symport ibuprofen acyl glucuronide
   H+ [extracellular] + ibuprofen acyl glucuronide [extracellular] → H+ [cytoplasm] + ibuprofen acyl glucuronide [cytoplasm]

270. beta-glucuronidase reaction product export ibuprofen-S
   ibuprofen-S [cytoplasm] → ibuprofen-S [extracellular]

271. L-isoleucine transport via ABC system
   ATP [cytoplasm] + H2O [cytoplasm] + L-isoleucine [extracellular] → ADP [cytoplasm] + H+ [cytoplasm] + L-isoleucine [cytoplasm] + phosphate [cytoplasm]
   Genes: 880592.5.1670_22.peg or 880592.5.1671_23.peg or 880592.5.1672_26.peg or 880592.5.1673_25.peg or 880592.5.1674_24.peg
   MetaNetX MNXR3094

272. L-isoleucine reversible transport via proton symport
   H+ [extracellular] + L-isoleucine [extracellular] ⇌ H+ [cytoplasm] + L-isoleucine [cytoplasm]
   Genes: R0011_RS05840 or R0011_RS04625
   MetaNetX MNXR3095

273. Transport of L-Isoleucine  via Sodium Symport
   L-isoleucine [extracellular] + Sodium [extracellular] → L-isoleucine [cytoplasm] + Sodium [cytoplasm]
   Genes: 880592.5.1655_27.peg or 880592.5.1914_27.peg
   MetaNetX MNXR100823

274. Glucuronate transport in via proton symport Indomethacin Glucuronide
   H+ [extracellular] + Indomethacin Glucuronide [extracellular] → H+ [cytoplasm] + Indomethacin Glucuronide [cytoplasm]

275. beta-glucuronidase reaction product export Indomethacin
   Indomethacin [cytoplasm] → Indomethacin [extracellular]

276. Transport of Inositol via Proton Symport, EC 2.6.1.42
   H+ [extracellular] + myo-inositol [extracellular] ⇌ H+ [cytoplasm] + myo-inositol [cytoplasm]
   Genes: R0011_RS09260 or R0011_RS05955
   MetaNetX MNXR3112

277. Inulin import through ABC transport system
   ATP [cytoplasm] + H2O [cytoplasm] + Chicory inulin [extracellular] → ADP [cytoplasm] + H+ [cytoplasm] + Chicory inulin [cytoplasm] + phosphate [cytoplasm]

278. Glucuronate transport in via proton symport Indanyl Glucuronide M1
   H+ [extracellular] + Indanyl Glucuronide M1 [extracellular] → H+ [cytoplasm] + Indanyl Glucuronide M1 [cytoplasm]

279. beta-glucuronidase reaction product export Indinavir
   Indinavir [cytoplasm] → Indinavir [extracellular]

280. isethionate transport via ABC system
   ATP [cytoplasm] + H2O [cytoplasm] + Isethionic acid [extracellular] → ADP [cytoplasm] + H+ [cytoplasm] + Isethionic acid [cytoplasm] + phosphate [cytoplasm]
   Genes: R0011_RS02855 and R0011_RS02850 and unknown gene
   MetaNetX MNXR3136

281. Glucuronate transport in via proton symport Isosorbide 5-Mononitrate 2-Beta-D-Glucuronide
   H+ [extracellular] + Isosorbide 5-Mononitrate 2-Beta-D-Glucuronide [extracellular] → H+ [cytoplasm] + Isosorbide 5-Mononitrate 2-Beta-D-Glucuronide [cytoplasm]

282. beta-glucuronidase reaction product export Isosorbide 5-Mononitrate
   Isosorbide 5-Mononitrate [cytoplasm] → Isosorbide 5-Mononitrate [extracellular]

283. Glucuronate transport in via proton symport Ketoprofen Glucuronide
   H+ [extracellular] + Ketoprofen Glucuronide [extracellular] → H+ [cytoplasm] + Ketoprofen Glucuronide [cytoplasm]

284. beta-glucuronidase reaction product export Ketoprofen (2-(3-Benzoylphenyl)Propionic Acid)
   Ketoprofen (2-(3-Benzoylphenyl)Propionic Acid) [cytoplasm] → Ketoprofen (2-(3-Benzoylphenyl)Propionic Acid) [extracellular]

285. Lactose transport via PEP:Pyr PTS, EC 2.8.3.1
   Lactose [extracellular] + Phosphoenolpyruvate [cytoplasm] → Lactose 6-phosphate [cytoplasm] + Pyruvate [cytoplasm]
   Genes: R0011_RS05695 or R0011_RS04365 or R0011_RS05685 or R0011_RS04355 or R0011_RS04365 or R0011_RS05695
   MetaNetX MNXR3198

286. L-cysteate transport via ABC system
   L-cysteate(1-) [extracellular] + ATP [cytoplasm] + H2O [cytoplasm] → L-cysteate(1-) [cytoplasm] + ADP [cytoplasm] + H+ [cytoplasm] + phosphate [cytoplasm]
   Genes: R0011_RS02855 and unknown gene and R0011_RS02850
   MetaNetX MNXR27800

287. L-leucine transport via ABC system
   ATP [cytoplasm] + H2O [cytoplasm] + L-leucine [extracellular] → ADP [cytoplasm] + H+ [cytoplasm] + L-leucine [cytoplasm] + phosphate [cytoplasm]
   Genes: 880592.5.1670_22.peg or 880592.5.1671_23.peg or 880592.5.1672_26.peg or 880592.5.1673_25.peg or 880592.5.1674_24.peg
   MetaNetX MNXR3222

288. L-leucine reversible transport via proton symport
   H+ [extracellular] + L-leucine [extracellular] ⇌ H+ [cytoplasm] + L-leucine [cytoplasm]
   Genes: R0011_RS05840 or R0011_RS04625
   MetaNetX MNXR3223

289. Transport of L-Leucine via Sodium Symport
   L-leucine [extracellular] + Sodium [extracellular] → L-leucine [cytoplasm] + Sodium [cytoplasm]
   Genes: 880592.5.1655_27.peg or 880592.5.1914_27.peg
   MetaNetX MNXR101056

290. beta-glucuronidase reaction product export Losartan-E3174/ losartan-M6
   Losartan-E3174/ losartan-M6 [cytoplasm] → Losartan-E3174/ losartan-M6 [extracellular]

291. Glucuronate transport in via proton symport Losartan-N1-glucuronide
   H+ [extracellular] + Losartan-N1-glucuronide [extracellular] → H+ [cytoplasm] + Losartan-N1-glucuronide [cytoplasm]

292. Glucuronate transport in via proton symport Losartan-M4 (glucuronide derivative)
   H+ [extracellular] + Losartan-M4 (glucuronide derivative) [extracellular] → H+ [cytoplasm] + Losartan-M4 (glucuronide derivative) [cytoplasm]

293. Glucuronate transport in via proton symport Losartan-N2-glucuronide / Losartan-M7
   H+ [extracellular] + Losartan-N2-glucuronide / Losartan-M7 [extracellular] → H+ [cytoplasm] + Losartan-N2-glucuronide / Losartan-M7 [cytoplasm]

294. beta-glucuronidase reaction product export Losartan
   Losartan [cytoplasm] → Losartan [extracellular]

295. L-lysine reversible transport via proton symport
   H+ [extracellular] + L-lysine [extracellular] ⇌ H+ [cytoplasm] + L-lysine [cytoplasm]
   Genes: 880592.5.1309_23_24.peg or 880592.5.1309_23_24.peg or 880592.5.1310_25.peg
   MetaNetX MNXR3355

296. L-Lactate Reversible Transport via Proton Symport
   H+ [extracellular] + L-lactate [extracellular] ⇌ H+ [cytoplasm] + L-lactate [cytoplasm]
   MetaNetX MNXR101277

297. maltohexaose transport via ABC system
   ATP [cytoplasm] + H2O [cytoplasm] + Maltohexaose [extracellular] → ADP [cytoplasm] + H+ [cytoplasm] + Maltohexaose [cytoplasm] + phosphate [cytoplasm]
   Genes: R0011_RS12830
   MetaNetX MNXR55687

298. Maltotriose transport via ABC system, EC 3.6.3
   ATP [cytoplasm] + H2O [cytoplasm] + maltotriose [extracellular] → ADP [cytoplasm] + H+ [cytoplasm] + maltotriose [cytoplasm] + phosphate [cytoplasm]
   Genes: unknown genes and R0011_RS12830 and unknown gene
   MetaNetX MNXR55689

299. maltose transport via ABC system, EC 3.6.3.19
   ATP [cytoplasm] + H2O [cytoplasm] + Maltose [extracellular] → ADP [cytoplasm] + H+ [cytoplasm] + Maltose [cytoplasm] + phosphate [cytoplasm]
   Genes: R0011_RS12830 or R0011_RS12830
   MetaNetX MNXR3403

300. maltose transport via PEP:Pyr PTS
   Maltose [extracellular] + Phosphoenolpyruvate [cytoplasm] → Maltose 6-phosphate [cytoplasm] + Pyruvate [cytoplasm]
   Genes: (R0011_RS08000 or R0011_RS08015) and (R0011_RS08015 or R0011_RS08000) and R0011_RS09255 and unknown gene
   MetaNetX MNXR3404

301. mannotriose transport via ABC transporter
   ATP [cytoplasm] + H2O [cytoplasm] + mannotriose (beta-1,4) [extracellular] → ADP [cytoplasm] + H+ [cytoplasm] + mannotriose (beta-1,4) [cytoplasm] + phosphate [cytoplasm]

302. D-mannose transport via PEP:Pyr PTS
   D-Mannose [extracellular] + Phosphoenolpyruvate [cytoplasm] → D-Mannose 6-phosphate [cytoplasm] + Pyruvate [cytoplasm]
   Genes: R0011_RS07480 or ((R0011_RS07470 or R0011_RS08045 or R0011_RS05265) and (R0011_RS05265 or R0011_RS07470 or R0011_RS08045) and R0011_RS09255 and (R0011_RS07475 or R0011_RS05255) and unknown gene)
   MetaNetX MNXR3429

303. Glucuronate transport in via proton symport Midazolam-glucuronide
   H+ [extracellular] + Midazolam-Glucuronide [extracellular] → H+ [cytoplasm] + Midazolam-Glucuronide [cytoplasm]

304. Glucuronate transport in via proton symport Midazolam Glucuronide
   H+ [extracellular] + Midazolam Glucuronide [extracellular] → H+ [cytoplasm] + Midazolam Glucuronide [cytoplasm]

305. beta-glucuronidase reaction product export Midazolam
   Midazolam [cytoplasm] → Midazolam [extracellular]

306. Melibiose transport in via symport, reversible
   H+ [extracellular] + Melibiose [extracellular] ⇌ H+ [cytoplasm] + Melibiose [cytoplasm]
   Genes: R0011_RS09010
   MetaNetX MNXR3479

307. L-methionyl-L-alanine transport via ABC system
   ATP [cytoplasm] + H2O [cytoplasm] + L-methionyl-L-alanine [extracellular] → ADP [cytoplasm] + H+ [cytoplasm] + L-methionyl-L-alanine [cytoplasm] + phosphate [cytoplasm]
   Genes: R0011_RS01735 or R0011_RS02280 or R0011_RS02265 or R0011_RS01725 or R0011_RS10025 or R0011_RS01730 or R0011_RS10015 or R0011_RS02275 or R0011_RS02255 or R0011_RS11880 or R0011_RS10030 or R0011_RS05525 or R0011_RS06200 or R0011_RS01715 or R0011_RS07615
   MetaNetX MNXR79907

308. D-methionine transport via ABC system
   ATP [cytoplasm] + H2O [cytoplasm] + D-Methionine [extracellular] → ADP [cytoplasm] + H+ [cytoplasm] + D-Methionine [cytoplasm] + phosphate [cytoplasm]
   Genes: (R0011_RS12005 or R0011_RS07140 or R0011_RS12015 or R0011_RS04910) and R0011_RS11995 and unknown gene
   MetaNetX MNXR3489

309. L-methionine S-oxide transport via ABC system
   ATP [cytoplasm] + H2O [cytoplasm] + L-Methionine Sulfoxide [extracellular] → ADP [cytoplasm] + H+ [cytoplasm] + L-Methionine Sulfoxide [cytoplasm] + phosphate [cytoplasm]
   Genes: unknown gene and R0011_RS11995 and (R0011_RS12005 or R0011_RS04910 or R0011_RS12015 or R0011_RS07140)
   MetaNetX MNXR3496

310. L-methionine R-oxide transport via ABC system
   ATP [cytoplasm] + H2O [cytoplasm] + L-methionine-R-sulfoxide [extracellular] → ADP [cytoplasm] + H+ [cytoplasm] + L-methionine-R-sulfoxide [cytoplasm] + phosphate [cytoplasm]
   Genes: (R0011_RS12005 or R0011_RS07140 or R0011_RS12015 or R0011_RS04910) and R0011_RS11995 and unknown gene
   MetaNetX MNXR27805

311. L-methionine transport via ABC system
   ATP [cytoplasm] + H2O [cytoplasm] + L-methionine [extracellular] → ADP [cytoplasm] + H+ [cytoplasm] + L-methionine [cytoplasm] + phosphate [cytoplasm]
   Genes: 880592.5.1369_25.peg or 880592.5.1785_26.peg or 880592.5.1786_27.peg or 880592.5.1787_28.peg or 880592.5.1849_25.peg or 880592.5.2018_23.peg or 880592.5.305_25.peg or 880592.5.307_25.peg or 880592.5.308_23.peg or 880592.5.309_24.peg
   MetaNetX MNXR3503

312. Glucuronate transport in via proton symport Misonidazole Glucuronide
   H+ [extracellular] + Misonidazole Glucuronide [extracellular] → H+ [cytoplasm] + Misonidazole Glucuronide [cytoplasm]

313. beta-glucuronidase reaction product export Misonidazole
   Misonidazole [cytoplasm] → Misonidazole [extracellular]

314. Menaquinone secretion (menaquinone 7)
   Menaquinone 7 [extracellular] → Menaquinone 7 [cytoplasm]
   MetaNetX MNXR80882

315. mannitol transport via PEP:Pyr PTS
   D-Mannitol [extracellular] + Phosphoenolpyruvate [cytoplasm] → D-Mannitol 1-phosphate [cytoplasm] + Pyruvate [cytoplasm]
   Genes: unknown gene and R0011_RS07205 and R0011_RS09255 and (R0011_RS07215 or R0011_RS05160) and R0011_RS07205
   MetaNetX MNXR38088

316. manganese transport via ABC system, EC 3.6.3.35
   ATP [cytoplasm] + H2O [cytoplasm] + Mn2+ [extracellular] → ADP [cytoplasm] + H+ [cytoplasm] + Mn2+ [cytoplasm] + phosphate [cytoplasm]
   Genes: unknown gene and R0011_RS02925 and R0011_RS02935 and R0011_RS02930
   MetaNetX MNXR19986